One subsystem of Generated by homology with MetaCyc database (JunGeng/Microbiota-D3), a genome-scale metabolic model of Bacteroides uniformis ATCC 8492: 6 reactions and 6 genes.

reaction | equation | compartment | EC | gene rule | PMID
cobalt-precorrin 3 synthase | cobalt-factor III + A(H2) -> an oxidized electron carrier + cobalt-precorrin-3 | system | - | cobJ | -
cobalt-precorrin-3 (C17)-methyltransferase;cobalt-precorrin 3 methyltransferase | cobalt-precorrin-3 + S-Adenosyl-L-methionine -> S-adenosyl-L-homocysteine + cobalt-precorrin-4 | system | - | cobJ | -
cobalt precorrin-4 (C11)-methyltransferase | cobalt-precorrin-4 + S-Adenosyl-L-methionine -> S-adenosyl-L-homocysteine + cobalt-precorrin-5A + H+ | system | 2.1.1.271 | cobM | 9665173
sirohydrochlorin cobaltochelatase | Co2+ + sirohydrochlorin -> cobalt-sirohydrochlorin + 2 H+ | system | 4.99.1.3 | QWU49_RS13650 or QWU49_RS13615 | -
cobyrinate a,c-diamide synthase;cobyrinate A,C-diamide synthase | 2 ATP + cobyrinate + 2 L-glutamine + 2 H2O -> 2 ADP + cob(II)yrinate a,c-diamide + 2 L-glutamate + 2 H+ + 2 phosphate | system | 6.3.5.11 | QWU49_RS13695 | -
cobalt-precorrin-5B (C1)-methyltransferase | cobalt-precorrin-5B + S-Adenosyl-L-methionine -> S-adenosyl-L-homocysteine + cobalt-precorrin-6A | system | 2.1.1.195 | cbiD | -

Subsystem: cob(II)yrinate a,c-diamide biosynthesis I (early cobalt insertion)